# Cardiolipin Biosynthesis CL(i-14:0/a-15:0/a-15:0/16:0) (SMP0365170)

Organism: Homo sapiens
Category: Metabolite Pathway / Metabolic

## Description
Cardiolipin (CL) is an important component of the inner mitochondrial membrane where it constitutes about 20% of the total lipid composition. It is essential for the optimal function of numerous enzymes that are involved in mitochondrial energy metabolism (Wikipedia). Cardiolipin biosynthesis occurs mainly in the mitochondria, but there also exists an alternative synthesis route for CDP-diacylglycerol that takes place in the endoplasmic reticulum. This second route may supplement this pathway. All membrane-localized enzymes are coloured dark green in the image. First, dihydroxyacetone phosphate (or glycerone phosphate) from glycolysis is used by the cytosolic enzyme glycerol-3-phosphate dehydrogenase [NAD(+)] to synthesize sn-glycerol 3-phosphate. Second, the mitochondrial outer membrane enzyme glycerol-3-phosphate acyltransferase esterifies an acyl-group to the sn-1 position of sn-glycerol 3-phosphate to form 1-acyl-sn-glycerol 3-phosphate (lysophosphatidic acid or LPA). Third, the enzyme 1-acyl-sn-glycerol-3-phosphate acyltransferase converts LPA into phosphatidic acid (PA or 1,2-diacyl-sn-glycerol 3-phosphate) by esterifying an acyl-group to the sn-2 position of the glycerol backbone. PA is then transferred to the inner mitochondrial membrane to continue cardiolipin synthesis. Fourth, magnesium-dependent phosphatidate cytidylyltransferase catalyzes the conversion of PA into CDP-diacylglycerol. Fifth, CDP-diacylglycerol--glycerol-3-phosphate 3-phosphatidyltransferase synthesizes phosphatidylglycerophosphate (PGP). Sixth, phosphatidylglycerophosphatase and protein-tyrosine phosphatase dephosphorylates PGP to form phosphatidylglycerol (PG). Last, cardiolipin synthase catalyzes the synthesis of cardiolipin by transferring a phosphatidyl group from a second CDP-diacylglycerol to PG. It requires a divalent metal cation cofactor.

## Proteins
Glycerol-3-phosphate dehydrogenase [NAD(+)], cytoplasmic (GPD1, P21695); 1-Acyl-sn-glycerol-3-phosphate acyltransferase epsilon (AGPAT5, Q9NUQ2); Phosphatidate cytidylyltransferase 2 (CDS2, O95674); CDP-diacylglycerol--glycerol-3-phosphate 3-phosphatidyltransferase, mitochondrial (PGS1, Q32NB8); Phosphatidylglycerophosphatase and protein-tyrosine phosphatase 1 (PTPMT1, Q8WUK0); Cardiolipin synthase (CRLS1, Q9UJA2); Glycerol-3-phosphate acyltransferase

## Genes in the diagram
GPAM

## Metabolites
Anteisopentadecanoyl-CoA; CDP-DG(i-14:0/a-15:0); Coenzyme A; Cytidine monophosphate; Cytidine triphosphate; Dihydroxyacetone phosphate; Glycerol 3-phosphate; Hydrogen Ion; Isotetradecanoyl-CoA; LysoPA(i-14:0/0:0); NAD; NADH; PA(i-14:0/a-15:0); PG(16:0/16:0); PGP(i-14:0/a-15:0); Phosphate; Pyrophosphate; Water

## Reactions among these elements
1. Dihydroxyacetone phosphate + NADH => Glycerol 3-phosphate + NAD; enzyme: Glycerol-3-phosphate dehydrogenase [NAD(+)], cytoplasmic (GPD1)
2. Isotetradecanoyl-CoA + Glycerol 3-phosphate => Coenzyme A + LysoPA(i-14:0/0:0); enzyme: Glycerol-3-phosphate acyltransferase (GPAM)
3. LysoPA(i-14:0/0:0) + Anteisopentadecanoyl-CoA => PA(i-14:0/a-15:0) + Coenzyme A; enzyme: 1-Acyl-sn-glycerol-3-phosphate acyltransferase epsilon (AGPAT5)
4. Cytidine triphosphate + PA(i-14:0/a-15:0) => Pyrophosphate + CDP-DG(i-14:0/a-15:0); enzyme: Phosphatidate cytidylyltransferase 2 (CDS2)
5. CDP-DG(i-14:0/a-15:0) + Glycerol 3-phosphate => PGP(i-14:0/a-15:0) + Cytidine monophosphate; enzyme: CDP-diacylglycerol--glycerol-3-phosphate 3-phosphatidyltransferase, mitochondrial (PGS1)

## References
PMID 16678169, PMID 21173190, PMID 22409430, PMID 16460752, PMID 24549054, PMID 7772607, PMID 14702039, PMID 17974005